AGORA2 Vibrio cholerae O1 biovar El Tor str N16961: Glutamate metabolism
Organism: Vibrio cholerae O1 biovar El Tor str N16961
8 reactions and 11 genes.

1. glutamate racemase, EC 5.1.1.3
   D-Glutamate ⇌ L-glutamate  (cytosol)
   Genes: VC0158
   MetaNetX MNXR31606

2. Glutamine Synthetase, EC 6.3.1.2
   ATP + L-glutamate + Ammonium → ADP + L-glutamine + H+ + phosphate  (cytosol)
   Genes: VC2746
   Rhea 16172; KEGG R00253; MetaNetX MNXR100024

3. glutaminase, EC 1.4.1.13, 1.4.7.1, 3.5.1.2, 3.5.1.38, 4.3.3.6, 6.3.4.2, 6.3.5.2, 6.3.5.4, 6.3.5.5
   L-glutamine + H2O → L-glutamate + Ammonium  (cytosol)
   Genes: VC0454
   Rhea 15892; KEGG R00256; MetaNetX MNXR100030

4. Glutamate Decarboxylase, EC 4.1.1.15
   L-glutamate + H+ → 4-Aminobutanoate + CO2  (cytosol)
   Genes: VCA0269 or VC1149
   Rhea 17788; KEGG R00261; MetaNetX MNXR95942

5. glutamate dehydrogenase (NAD), EC 1.4.1.4
   L-glutamate + H2O + NAD+ → 2-Oxoglutarate + H+ + NADH + Ammonium  (cytosol)
   Genes: VC1492
   MetaNetX MNXR82979

6. L-Glutamate:NADP+ oxidoreductase (transaminating), EC 1.4.1.13
   2 L-glutamate + NADP+ ⇌ 2-Oxoglutarate + L-glutamine + H+ + NADPH  (cytosol)
   Genes: (VC2376 or VC2373) and (VC2377 or VC2374)
   MetaNetX MNXR31609

7. 1-pyrroline-5-carboxylate dehydrogenase, EC 1.5.1.12
   1-Pyrroline-5-carboxylate + 2 H2O + NAD+ → L-glutamate + H+ + NADH  (cytosol)
   Genes: VCA1073
   MetaNetX MNXR69619

8. 1-pyrroline-5-carboxylate dehydrogenase, EC 1.5.1.12
   L-Glutamate 5-semialdehyde + H2O + NAD+ → L-glutamate + 2 H+ + NADH  (cytosol)
   Genes: VCA1073
   MetaNetX MNXR32297

Genes: VC2746, VCA0269, VC1149, VC1492, VC0454, VC2376, VC2373, VC2377, VC2374, VC0158, VCA1073